One subsystem of AGORA2 Escherichia coli SE15, a genome-scale metabolic model of Escherichia coli SE15, version 2.01: 28 reactions and 19 genes.

- 2-Octaprenyl-3-methyl-6-methoxy-1,4-benzoquinone + Nicotinamide adenine dinucleotide phosphate - reduced + O2 => Water + Nicotinamide adenine dinucleotide phosphate + 2-Octaprenyl-3-methyl-5-hydroxy-6-methoxy-1,4-benzoquinone in the cytosol. oxidoreductase (EC 1.14.13.-), encoded by 431946.3.626_16.peg.
- S-Adenosyl-L-methionine + 2-Octaprenyl-3-methyl-5-hydroxy-6-methoxy-1,4-benzoquinone <=> S-Adenosyl-L-homocysteine + Ubiquinone-8 in the cytosol. 3-demethylubiquinone-9 3-o-methyltransferase (EC 2.1.1.64), encoded by 431946.3.2206_11.peg or 431946.3.2206_11.peg or 431946.3.4420_11.peg or 431946.3.4420_11.peg.
- S-Adenosyl-L-homocysteine + Menaquinol 7 + Nicotinamide adenine dinucleotide phosphate => 2-Demethylmenaquinone 7 + S-Adenosyl-L-methionine + Nicotinamide adenine dinucleotide phosphate - reduced in the cytosol. S-adenosylmethione,2-demthylmenaquinone methyltransferase (menaquinone 7), no gene assigned.
- 2-Demethylmenaquinone 7 + Carbon dioxide + Nicotinamide adenine dinucleotide - reduced + Diphosphate => 1,4-Dihydroxy-2-naphthoate + all-trans-Heptaprenyl diphosphate + Nicotinamide adenine dinucleotide in the cytosol. 1,4-dihydroxy-2-naphthoate polyprenyltransferase (EC 2.5.1.74), no gene assigned.
- 1,4-Dihydroxy-2-naphthoate + all-trans-Octaprenyl diphosphate => 2-Demethylmenaquinone 8 + Carbon dioxide + proton + Diphosphate in the cytosol. 1,4-dihydroxy-2-naphthoate octaprenyltransferase, encoded by 431946.3.3945.peg.
- 2-Demethylmenaquinone 8 + S-Adenosyl-L-methionine <=> S-Adenosyl-L-homocysteine + proton + Menaquinone 8 in the cytosol. S-adenosylmethione:2-demthylmenaquinone methyltransferase (menaquinone 8), encoded by 431946.3.675.peg or 431946.3.3839.peg.
- 1,4-Dihydroxy-2-naphthoate + proton + all-trans-Octaprenyl diphosphate => 2-Demethylmenaquinol 8 + Carbon dioxide + Diphosphate in the cytosol. 1,4-dihydroxy-2-naphthoate octaprenyltransferase (EC 2.5.1.74), no gene assigned.
- 2-Demethylmenaquinol 8 + S-Adenosyl-L-methionine => S-Adenosyl-L-homocysteine + proton + Menaquinol 8 in the cytosol. S-adenosylmethione:2-demthylmenaquinole methyltransferase (menaquinone 8) (EC 2.1.1.163), no gene assigned.
- 2-Octaprenyl-3-methyl-5-hydroxy-6-methoxy-1,4-benzoquinol + S-Adenosyl-L-methionine => S-Adenosyl-L-homocysteine + proton + Ubiquinol-8 in the cytosol. 3-Dimethylubiquinonol 3-methyltransferase (EC 2.1.1.64), no gene assigned.
- 2-Octaprenyl-6-hydroxyphenol + S-Adenosyl-L-methionine => 2-Octaprenyl-6-methoxyphenol + S-Adenosyl-L-homocysteine + proton in the cytosol. 2-octaprenyl-6-hydroxyphenol methylase (EC 2.1.1.222, 2.1.1.64), encoded by 431946.3.2206_11.peg or 431946.3.2206_11.peg or 431946.3.4420_11.peg or 431946.3.4420_11.peg.
- 2-Octaprenyl-6-methoxyphenol + O2 => 2-Octaprenyl-6-methoxy-1,4-benzoquinone + Water in the cytosol. 2-octaprenyl-6-methoxyphenol hydroxylase (EC 1.14.13.-), encoded by 431946.3.2828.peg.
- 2-Octaprenyl-6-methoxyphenol + 2 ATP + 3 Water + Nicotinamide adenine dinucleotide => 2-Octaprenyl-6-methoxy-1,4-benzoquinol + 2 ADP + 3 proton + Nicotinamide adenine dinucleotide - reduced + 2 hydrogenphosphate in the cytosol. 2-octaprenyl-6-methoxyphenol hydroxylase (anaerobic) (EC 1.14.13.-), no gene assigned.
- 2-Octaprenyl-6-methoxy-1,4-benzoquinol + S-Adenosyl-L-methionine => 2-Octaprenyl-3-methyl-6-methoxy- 1,4-benzoquinol + S-Adenosyl-L-homocysteine + proton in the cytosol. 2-Octaprenyl-6-methoxy-benzoquinol methylase (EC 2.1.1.201), no gene assigned.
- 2-Octaprenyl-3-methyl-6-methoxy- 1,4-benzoquinol + 2 ATP + 3 Water + Nicotinamide adenine dinucleotide => 2-Octaprenyl-3-methyl-5-hydroxy-6-methoxy-1,4-benzoquinol + 2 ADP + 3 proton + Nicotinamide adenine dinucleotide - reduced + 2 hydrogenphosphate in the cytosol. 2-Octaprenyl-3-methyl-6-methoxy-1,4-benzoquinol hydroxylase (anaerobic) (EC 1.14.13.-), no gene assigned.
- chorismate => 4-hydroxybenzoate + Pyruvate in the cytosol. Chorismate pyruvate lyase (EC 4.1.3.40), encoded by 431946.3.4055_1.peg.
- 4-hydroxybenzoate + all-trans-Octaprenyl diphosphate => 3-Octaprenyl-4-hydroxybenzoate + Diphosphate in the cytosol. Hydroxybenzoate octaprenyltransferase (EC 2.5.1.39), encoded by 431946.3.4056_4.peg.
- 3-Octaprenyl-4-hydroxybenzoate + proton => 2-Octaprenylphenol + Carbon dioxide in the cytosol. Octaprenyl-hydroxybenzoate decarboxylase (EC 4.1.1.-), encoded by 431946.3.3847_6.peg.
- 2-Octaprenylphenol + proton + Nicotinamide adenine dinucleotide phosphate - reduced + O2 => 2-Octaprenyl-6-hydroxyphenol + Water + Nicotinamide adenine dinucleotide phosphate in the cytosol. R04987 (EC 1.14.13.-), encoded by 431946.3.2827.peg.
- 2-Octaprenylphenol + 2 ATP + 3 Water + Nicotinamide adenine dinucleotide => 2-Octaprenyl-6-hydroxyphenol + 2 ADP + 3 proton + Nicotinamide adenine dinucleotide - reduced + 2 hydrogenphosphate in the cytosol. 2-Octaprenylphenol hydroxylase (anaerobic), no gene assigned.
- 2-Oxoglutarate + proton + Isochorismate <=> 2-Succinyl-6-hydroxy-2,4-cyclohexadiene-1-carboxylate + Carbon dioxide + Pyruvate in the cytosol. 2 succinyl 6 hydroxy 2 4 cyclohexadiene 1 carboxylate synthase (EC 4.2.99.20, 2.2.1.9), no gene assigned.
- 2-Succinyl-6-hydroxy-2,4-cyclohexadiene-1-carboxylate => Water + o-Succinylbenzoate in the cytosol. O-succinylbenzoate-CoA synthase (EC 4.2.1.-), encoded by 431946.3.2239.peg.
- ATP + Coenzyme A + o-Succinylbenzoate => AMP + Diphosphate + O-Succinylbenzoyl-CoA in the cytosol. o-succinylbenzoate-CoA ligase (EC 6.2.1.26), encoded by 431946.3.2238.peg.
- proton + O-Succinylbenzoyl-CoA => 1,4-Dihydroxy-2-naphthoyl-CoA + Water in the cytosol. 1,4-dihydroxy-2-naphthoyl-CoA synthase, encoded by ECSF_RS11460.
- 1,4-Dihydroxy-2-naphthoyl-CoA + Water => Coenzyme A + 1,4-Dihydroxy-2-naphthoate + proton in the cytosol. 1,4-dihydroxy-2-naphthoyl-CoA hydrolase, encoded by 431946.3.1607.peg.
- O-Succinylbenzoyl-CoA => Coenzyme A + 1,4-Dihydroxy-2-naphthoate in the cytosol. naphthoate synthase (EC 4.1.3.36), encoded by 431946.3.2240.peg.
- chorismate <=> Isochorismate in the cytosol. isochorismate synthase (EC 5.4.99.6), encoded by 431946.3.2243.peg.
- 2-Oxoglutarate + proton + Isochorismate => 2-Succinyl-5-enolpyruvyl-6-hydroxy-3-cyclohexene-1-carboxylate + Carbon dioxide in the cytosol. 2-succinyl-5-enolpyruvyl-6-hydroxy-3-cyclohexene-1-carboxylic-acid synthase (EC 2.2.1.9), encoded by 431946.3.2242.peg.
- 2-Succinyl-5-enolpyruvyl-6-hydroxy-3-cyclohexene-1-carboxylate => 2-Succinyl-6-hydroxy-2,4-cyclohexadiene-1-carboxylate + Pyruvate in the cytosol. 2-succinyl-6-hydroxy-2,4-cyclohexadiene-1-carboxylate synthase (EC 4.2.99.20), encoded by 431946.3.2241.peg.

Subsystem: Ubiquinone and other terpenoid-quinone biosynthesis